UMP biosynthesis I in an organism or community that the file does not name
Subsystem of Bl_obeum_A2162 (cumbof/muODE), a genome-scale metabolic model of an organism or community that the file does not name. It holds 8 reactions and 4 genes.

1. hydrogen-carbonate:L-glutamine amido-ligase (ADP-forming, carbamate-phosphorylating), EC 6.3.5.5
   H2O + 2 ATP + L-Glutamine + H2CO3 -> 2 H+ + 2 ADP + Phosphate + Carbamoylphosphate + L-Glutamate  (cytosol)
   KEGG R00575; MetaNetX MNXR96485

2. Carbamoyl-phosphate:L-aspartate carbamoyltransferase, EC 2.1.3.2
   Carbamoylphosphate + L-Aspartate <-> H+ + Phosphate + N-Carbamoyl-L-aspartate  (cytosol)
   Genes: NZ_DS483517_1_180
   KEGG R01397; MetaNetX MNXR96080

3. (S)-Dihydroorotate amidohydrolase, EC 3.5.2.3
   H2O + S-Dihydroorotate <-> H+ + N-Carbamoyl-L-aspartate  (cytosol)
   Genes: NZ_DS483517_1_182
   KEGG R01993; MetaNetX MNXR97428

4. rxn07456, EC 6.3.5.5
   2 ATP + NH3 + H2CO3 -> 2 H+ + 2 ADP + Phosphate + Carbamoylphosphate  (cytosol)
   KEGG R07641; MetaNetX MNXR96486

5. (S)-dihydroorotate:quinone oxidoreductase, EC 1.3.98.1
   S-Dihydroorotate + Ubiquinone-8 -> Orotate + Ubiquinol-8  (cytosol)

6. Orotidine-5'-phosphate:diphosphate phospho-alpha-D-ribosyl-transferase, EC 2.4.2.10
   PRPP + Orotate -> H+ + PPi + Orotidylic acid  (cytosol)
   Genes: NZ_DS483517_1_186
   KEGG R01870; MetaNetX MNXR102231

7. orotidine-5'-phosphate carboxy-lyase (UMP-forming), EC 4.1.1.23
   H+ + Orotidylic acid -> CO2 + UMP  (cytosol)
   Genes: NZ_DS483517_1_183
   KEGG R00965; MetaNetX MNXR102190

8. 5-fluorouridine monophosphate:diphosphate phospho-alpha-D-ribosyl-transferase, EC 2.4.2.10
   PRPP + 5-FU -> PPi + 5-Fluorouridine monophosphate  (cytosol)
   Genes: NZ_DS483517_1_186
   KEGG R08231; MetaNetX MNXR95071

Genes: NZ_DS483517_1_183, NZ_DS483517_1_180, NZ_DS483517_1_186, NZ_DS483517_1_182